Heme synthesis in Helicobacter pylori v225d
Subsystem of AGORA2 Helicobacter pylori v225d, a genome-scale metabolic model of Helicobacter pylori v225d, version 2.01. It holds 8 reactions and 8 genes.
Reactions are grouped by the subsystem they have in other AGORA2 strains.

reaction | equation | compartment | EC | gene rule | PMID
FCLTc: Ferrochelatase, Cytosol | Fe2+ + Protoporphyrin => 2 H+ + Protoheme | cytoplasm | - | HPV225_RS05100 | -
G1SAT: glutamate-1-semialdehyde aminotransferase | L-Glutamate 1-semialdehyde <=> 5-Amino-4-oxopentanoate | cytoplasm | 5.4.3.8 | HPV225_RS01505 | -
PPBNGS: Porphobilinogen Synthase | 2 5-Amino-4-oxopentanoate => 2 H2O + H+ + Porphobilinogen | cytoplasm | 4.2.1.24 | HPV225_RS00810 | -
HMBS: Hydroxymethylbilane Synthase | H2O + 4 Porphobilinogen => Hydroxymethylbilane + 4 Ammonium | cytoplasm | 2.5.1.61, 4.3.1.8 | HPV225_RS01170 | -
UPP3S: Uroporphyrinogen-Iii Synthase | Hydroxymethylbilane => H2O + Uroporphyrinogen III | cytoplasm | 4.2.1.75 | HPV225_RS05865 or WP_001207008.1 | -
UPPDC1: Uroporphyrinogen Decarboxylase (Uroporphyrinogen Iii) | 4 H+ + Uroporphyrinogen III => 4 CO2 + Coproporphyrinogen III | cytoplasm | 4.1.1.37 | HPV225_RS02875 | -
CPPPGO: Coproporphyrinogen Oxidase (O2 Required) | Coproporphyrinogen III + 2 H+ + O2 => 2 CO2 + 2 H2O + Protoporphyrinogen IX | cytoplasm | 1.3.3.3 | HPV225_RS05875 | -
UPPDC2b: uroporphyrinogen decarboxylase (uroporphyrinogen I) | UroporphyrinogenI + 4 H+ => 4 CO2 + Coproporphyrinogen I | cytoplasm | 4.1.1.37 | HPV225_RS02875 | -

Genes: HPV225_RS05875, HPV225_RS05100, HPV225_RS01505, HPV225_RS01170, HPV225_RS00810, HPV225_RS05865, WP_001207008.1, HPV225_RS02875